A KEGG organism pathway
Organism: Pseudomonas mucidolens (Prokaryotes > Bacteria > other Gammaproteobacteria > Pseudomonas)
The steps and any description are KEGG's general ones. This genome's genes are matched to them by orthology.

Reaction sequence 1:
(1) Acetyl-[acyl-carrier protein] + Malonyl-[acyl-carrier protein] => Acetoacetyl-[acp]. Acetyl-[acyl-carrier protein] + Malonyl-[acyl-carrier protein] <=> Acetoacetyl-[acp] + CO2 + Acyl-carrier protein (R04355, EC 2.3.1.179, 2.3.1.41). Catalysed by 3-oxoacyl-[acyl-carrier-protein] synthase I: fabF_2 (NCTC8068_00437), fabB (NCTC8068_03703); 3-oxoacyl-[acyl-carrier-protein] synthase II: fabF_1 (NCTC8068_00434), fabF_3 (NCTC8068_01462), fabF_4 (NCTC8068_02378).
(2) Acetoacetyl-[acp] => (3R)-3-Hydroxybutanoyl-[acyl-carrier protein]. (3R)-3-Hydroxybutanoyl-[acyl-carrier protein] + NADP+ <=> Acetoacetyl-[acp] + NADPH + H+ (R04533, EC 1.1.1.100). Catalysed by 3-oxoacyl-[acyl-carrier protein] reductase: fabG_1 (NCTC8068_00178), fabG_4 (NCTC8068_00435), fabG_5 (NCTC8068_00639), fabG_6 (NCTC8068_01460), fabG_7 (NCTC8068_01550), fabG_14 (NCTC8068_02400), fabG_15 (NCTC8068_02439), fabG_17 (NCTC8068_02798), fabG_20 (NCTC8068_03338), fabG_24 (NCTC8068_04273), NCTC8068_04274.
(3) (3R)-3-Hydroxybutanoyl-[acyl-carrier protein] => But-2-enoyl-[acyl-carrier protein]. (3R)-3-Hydroxybutanoyl-[acyl-carrier protein] <=> But-2-enoyl-[acyl-carrier protein] + H2O (R04428, EC 4.2.1.59). Catalysed by 3-hydroxyacyl-[acyl-carrier protein] dehydratase / trans-2-decenoyl-[acyl-carrier protein] isomerase: fabA (NCTC8068_03702); 3-hydroxyacyl-[acyl-carrier-protein] dehydratase: fabZ (NCTC8068_01193).
(4) But-2-enoyl-[acyl-carrier protein] => Butyryl-[acp]. Butyryl-[acp] + NAD+ <=> But-2-enoyl-[acyl-carrier protein] + NADH + H+ (R04429, EC 1.3.1.9). Catalysed by enoyl-[acyl-carrier protein] reductase / trans-2-enoyl-CoA reductase (NAD+): NCTC8068_03521.
(5) Butyryl-[acp] + Malonyl-[acyl-carrier protein] => 3-Oxohexanoyl-[acp]. Butyryl-[acp] + Malonyl-[acyl-carrier protein] <=> 3-Oxohexanoyl-[acp] + CO2 + Acyl-carrier protein (R04952, EC 2.3.1.179, 2.3.1.41). Catalysed by 3-oxoacyl-[acyl-carrier-protein] synthase I: fabF_2, fabB; 3-oxoacyl-[acyl-carrier-protein] synthase II: fabF_1, fabF_3, fabF_4.
(6) 3-Oxohexanoyl-[acp] => (3R)-3-Hydroxyhexanoyl-[acyl-carrier protein]. (3R)-3-Hydroxyhexanoyl-[acyl-carrier protein] + NADP+ <=> 3-Oxohexanoyl-[acp] + NADPH + H+ (R04953, EC 1.1.1.100). Catalysed by 3-oxoacyl-[acyl-carrier protein] reductase: fabG_1, fabG_4, fabG_5, fabG_6, fabG_7, fabG_14, fabG_15, fabG_17, fabG_20, fabG_24, NCTC8068_04274.
(7) (3R)-3-Hydroxyhexanoyl-[acyl-carrier protein] => trans-Hex-2-enoyl-[acp]. (3R)-3-Hydroxyhexanoyl-[acyl-carrier protein] <=> trans-Hex-2-enoyl-[acp] + H2O (R04954, EC 4.2.1.59). Catalysed by 3-hydroxyacyl-[acyl-carrier protein] dehydratase / trans-2-decenoyl-[acyl-carrier protein] isomerase: fabA; 3-hydroxyacyl-[acyl-carrier-protein] dehydratase: fabZ.
(8) trans-Hex-2-enoyl-[acp] => Hexanoyl-[acp]. Hexanoyl-[acp] + NAD+ <=> trans-Hex-2-enoyl-[acp] + NADH + H+ (R04955, EC 1.3.1.9). Catalysed by enoyl-[acyl-carrier protein] reductase / trans-2-enoyl-CoA reductase (NAD+): NCTC8068_03521.
(9) Hexanoyl-[acp] + Malonyl-[acyl-carrier protein] => 3-Oxooctanoyl-[acp]. Hexanoyl-[acp] + Malonyl-[acyl-carrier protein] <=> 3-Oxooctanoyl-[acp] + CO2 + Acyl-carrier protein (R04957, EC 2.3.1.179, 2.3.1.41). Catalysed by 3-oxoacyl-[acyl-carrier-protein] synthase I: fabF_2, fabB; 3-oxoacyl-[acyl-carrier-protein] synthase II: fabF_1, fabF_3, fabF_4.
(10) 3-Oxooctanoyl-[acp] => (3R)-3-Hydroxyoctanoyl-[acyl-carrier protein]. (3R)-3-Hydroxyoctanoyl-[acyl-carrier protein] + NADP+ <=> 3-Oxooctanoyl-[acp] + NADPH + H+ (R04536, EC 1.1.1.100). Catalysed by 3-oxoacyl-[acyl-carrier protein] reductase: fabG_1, fabG_4, fabG_5, fabG_6, fabG_7, fabG_14, fabG_15, fabG_17, fabG_20, fabG_24, NCTC8068_04274.
(11) (3R)-3-Hydroxyoctanoyl-[acyl-carrier protein] => trans-Oct-2-enoyl-[acp]. (3R)-3-Hydroxyoctanoyl-[acyl-carrier protein] <=> trans-Oct-2-enoyl-[acp] + H2O (R04537, EC 4.2.1.59). Catalysed by 3-hydroxyacyl-[acyl-carrier protein] dehydratase / trans-2-decenoyl-[acyl-carrier protein] isomerase: fabA; 3-hydroxyacyl-[acyl-carrier-protein] dehydratase: fabZ.
(12) trans-Oct-2-enoyl-[acp] => Octanoyl-[acp]. Octanoyl-[acp] + NAD+ <=> trans-Oct-2-enoyl-[acp] + NADH + H+ (R04958, EC 1.3.1.9). Catalysed by enoyl-[acyl-carrier protein] reductase / trans-2-enoyl-CoA reductase (NAD+): NCTC8068_03521.
(13) Octanoyl-[acp] + Malonyl-[acyl-carrier protein] => 3-Oxodecanoyl-[acp]. Octanoyl-[acp] + Malonyl-[acyl-carrier protein] <=> 3-Oxodecanoyl-[acp] + CO2 + Acyl-carrier protein (R04960, EC 2.3.1.179, 2.3.1.41). Catalysed by 3-oxoacyl-[acyl-carrier-protein] synthase I: fabF_2, fabB; 3-oxoacyl-[acyl-carrier-protein] synthase II: fabF_1, fabF_3, fabF_4.
(14) 3-Oxodecanoyl-[acp] => (3R)-3-Hydroxydecanoyl-[acyl-carrier protein]. (3R)-3-Hydroxydecanoyl-[acyl-carrier protein] + NADP+ <=> 3-Oxodecanoyl-[acp] + NADPH (R04534, EC 1.1.1.100). Catalysed by 3-oxoacyl-[acyl-carrier protein] reductase: fabG_1, fabG_4, fabG_5, fabG_6, fabG_7, fabG_14, fabG_15, fabG_17, fabG_20, fabG_24, NCTC8068_04274.
(15) (3R)-3-Hydroxydecanoyl-[acyl-carrier protein] => trans-Dec-2-enoyl-[acp]. (3R)-3-Hydroxydecanoyl-[acyl-carrier protein] <=> trans-Dec-2-enoyl-[acp] + H2O (R04535, EC 4.2.1.59). Catalysed by 3-hydroxyacyl-[acyl-carrier protein] dehydratase / trans-2-decenoyl-[acyl-carrier protein] isomerase: fabA; 3-hydroxyacyl-[acyl-carrier-protein] dehydratase: fabZ.
(16) trans-Dec-2-enoyl-[acp] => Decanoyl-[acp]. Decanoyl-[acp] + NAD+ <=> trans-Dec-2-enoyl-[acp] + NADH + H+ (R04961, EC 1.3.1.9). Catalysed by enoyl-[acyl-carrier protein] reductase / trans-2-enoyl-CoA reductase (NAD+): NCTC8068_03521.
(17) Decanoyl-[acp] + Malonyl-[acyl-carrier protein] => 3-Oxododecanoyl-[acp]. Decanoyl-[acp] + Malonyl-[acyl-carrier protein] <=> 3-Oxododecanoyl-[acp] + CO2 + Acyl-carrier protein (R04963, EC 2.3.1.179, 2.3.1.41). Catalysed by 3-oxoacyl-[acyl-carrier-protein] synthase I: fabF_2, fabB; 3-oxoacyl-[acyl-carrier-protein] synthase II: fabF_1, fabF_3, fabF_4.
(18) 3-Oxododecanoyl-[acp] => (3R)-3-Hydroxydodecanoyl-[acyl-carrier protein]. (3R)-3-Hydroxydodecanoyl-[acyl-carrier protein] + NADP+ <=> 3-Oxododecanoyl-[acp] + NADPH + H+ (R04964, EC 1.1.1.100). Catalysed by 3-oxoacyl-[acyl-carrier protein] reductase: fabG_1, fabG_4, fabG_5, fabG_6, fabG_7, fabG_14, fabG_15, fabG_17, fabG_20, fabG_24, NCTC8068_04274.
(19) (3R)-3-Hydroxydodecanoyl-[acyl-carrier protein] => trans-Dodec-2-enoyl-[acp]. (3R)-3-Hydroxydodecanoyl-[acyl-carrier protein] <=> trans-Dodec-2-enoyl-[acp] + H2O (R04965, EC 4.2.1.59). Catalysed by 3-hydroxyacyl-[acyl-carrier protein] dehydratase / trans-2-decenoyl-[acyl-carrier protein] isomerase: fabA; 3-hydroxyacyl-[acyl-carrier-protein] dehydratase: fabZ.
(20) trans-Dodec-2-enoyl-[acp] => Dodecanoyl-[acyl-carrier protein]. Dodecanoyl-[acyl-carrier protein] + NAD+ <=> trans-Dodec-2-enoyl-[acp] + NADH + H+ (R04724, EC 1.3.1.9). Catalysed by enoyl-[acyl-carrier protein] reductase / trans-2-enoyl-CoA reductase (NAD+): NCTC8068_03521.
(21) Dodecanoyl-[acyl-carrier protein] + Malonyl-[acyl-carrier protein] => 3-Oxotetradecanoyl-[acp]. Dodecanoyl-[acyl-carrier protein] + Malonyl-[acyl-carrier protein] <=> 3-Oxotetradecanoyl-[acp] + CO2 + Acyl-carrier protein (R04726, EC 2.3.1.179, 2.3.1.41). Catalysed by 3-oxoacyl-[acyl-carrier-protein] synthase I: fabF_2, fabB; 3-oxoacyl-[acyl-carrier-protein] synthase II: fabF_1, fabF_3, fabF_4.
(22) 3-Oxotetradecanoyl-[acp] => (3R)-3-Hydroxytetradecanoyl-[acyl-carrier protein]. (3R)-3-Hydroxytetradecanoyl-[acyl-carrier protein] + NADP+ <=> 3-Oxotetradecanoyl-[acp] + NADPH + H+ (R04566, EC 1.1.1.100). Catalysed by 3-oxoacyl-[acyl-carrier protein] reductase: fabG_1, fabG_4, fabG_5, fabG_6, fabG_7, fabG_14, fabG_15, fabG_17, fabG_20, fabG_24, NCTC8068_04274.
(23) (3R)-3-Hydroxytetradecanoyl-[acyl-carrier protein] => trans-Tetradec-2-enoyl-[acp]. (3R)-3-Hydroxytetradecanoyl-[acyl-carrier protein] <=> trans-Tetradec-2-enoyl-[acp] + H2O (R04568, EC 4.2.1.59). Catalysed by 3-hydroxyacyl-[acyl-carrier protein] dehydratase / trans-2-decenoyl-[acyl-carrier protein] isomerase: fabA; 3-hydroxyacyl-[acyl-carrier-protein] dehydratase: fabZ.
(24) trans-Tetradec-2-enoyl-[acp] => Tetradecanoyl-[acp]. Tetradecanoyl-[acp] + NAD+ <=> trans-Tetradec-2-enoyl-[acp] + NADH + H+ (R04966, EC 1.3.1.9). Catalysed by enoyl-[acyl-carrier protein] reductase / trans-2-enoyl-CoA reductase (NAD+): NCTC8068_03521.
(25) Tetradecanoyl-[acp] + Malonyl-[acyl-carrier protein] => 3-Oxohexadecanoyl-[acp]. Tetradecanoyl-[acp] + Malonyl-[acyl-carrier protein] <=> 3-Oxohexadecanoyl-[acp] + CO2 + Acyl-carrier protein (R04968, EC 2.3.1.179, 2.3.1.41). Catalysed by 3-oxoacyl-[acyl-carrier-protein] synthase I: fabF_2, fabB; 3-oxoacyl-[acyl-carrier-protein] synthase II: fabF_1, fabF_3, fabF_4.
(26) 3-Oxohexadecanoyl-[acp] => (3R)-3-Hydroxypalmitoyl-[acyl-carrier protein]. (3R)-3-Hydroxypalmitoyl-[acyl-carrier protein] + NADP+ <=> 3-Oxohexadecanoyl-[acp] + NADPH + H+ (R04543, EC 1.1.1.100). Catalysed by 3-oxoacyl-[acyl-carrier protein] reductase: fabG_1, fabG_4, fabG_5, fabG_6, fabG_7, fabG_14, fabG_15, fabG_17, fabG_20, fabG_24, NCTC8068_04274.
(27) (3R)-3-Hydroxypalmitoyl-[acyl-carrier protein] => trans-Hexadec-2-enoyl-[acp]. (3R)-3-Hydroxypalmitoyl-[acyl-carrier protein] <=> trans-Hexadec-2-enoyl-[acp] + H2O (R04544, EC 4.2.1.59). Catalysed by 3-hydroxyacyl-[acyl-carrier protein] dehydratase / trans-2-decenoyl-[acyl-carrier protein] isomerase: fabA; 3-hydroxyacyl-[acyl-carrier-protein] dehydratase: fabZ.
(28) trans-Hexadec-2-enoyl-[acp] => Hexadecanoyl-[acp]. Hexadecanoyl-[acp] + NAD+ <=> trans-Hexadec-2-enoyl-[acp] + NADH + H+ (R04969, EC 1.3.1.9). Catalysed by enoyl-[acyl-carrier protein] reductase / trans-2-enoyl-CoA reductase (NAD+): NCTC8068_03521.

Reaction sequence 2 (genes listed for only part of it):
(1) Palmitoyl-CoA => trans-Hexadec-2-enoyl-CoA. Palmitoyl-CoA + FAD <=> trans-Hexadec-2-enoyl-CoA + FADH2 (R01279, EC 1.3.8.7, 1.3.8.8, 1.3.99.-). Catalysed by acyl-CoA dehydrogenase: NCTC8068_01634, NCTC8068_02527, bbsG (NCTC8068_03114); long-chain-acyl-CoA dehydrogenase: NCTC8068_04463; acyl-CoA dehydrogenase: NCTC8068_02799, fadE (NCTC8068_03674).
(2) trans-Hexadec-2-enoyl-CoA <=> (S)-3-Hydroxyhexadecanoyl-CoA. (S)-3-Hydroxyhexadecanoyl-CoA <=> trans-Hexadec-2-enoyl-CoA + H2O (R04738, EC 4.2.1.17). Catalysed by enoyl-CoA hydratase: echA8_3 (NCTC8068_02308); 3-hydroxyacyl-CoA dehydrogenase / enoyl-CoA hydratase / 3-hydroxybutyryl-CoA epimerase: fadJ (NCTC8068_01504); 3-hydroxyacyl-CoA dehydrogenase / enoyl-CoA hydratase / 3-hydroxybutyryl-CoA epimerase / enoyl-CoA isomerase: fadB (NCTC8068_01670).
(3) (S)-3-Hydroxyhexadecanoyl-CoA <=> 3-Oxopalmitoyl-CoA. (S)-3-Hydroxyhexadecanoyl-CoA + NAD+ <=> 3-Oxopalmitoyl-CoA + NADH + H+ (R04737, EC 1.1.1.35). Catalysed by 3-hydroxyacyl-CoA dehydrogenase / enoyl-CoA hydratase / 3-hydroxybutyryl-CoA epimerase: fadJ; 3-hydroxyacyl-CoA dehydrogenase / enoyl-CoA hydratase / 3-hydroxybutyryl-CoA epimerase / enoyl-CoA isomerase: fadB.
(4) 3-Oxopalmitoyl-CoA <=> Tetradecanoyl-CoA + Acetyl-CoA. Tetradecanoyl-CoA + Acetyl-CoA <=> CoA + 3-Oxopalmitoyl-CoA (R03991, EC 2.3.1.16). Catalysed by acetyl-CoA acyltransferase: fadA_2 (NCTC8068_01671), fadA4 (NCTC8068_01744).
(5) Tetradecanoyl-CoA => trans-Tetradec-2-enoyl-CoA. Tetradecanoyl-CoA + FAD <=> trans-Tetradec-2-enoyl-CoA + FADH2 (R03990, EC 1.3.8.7, 1.3.8.8, 1.3.99.-). Catalysed by acyl-CoA dehydrogenase: NCTC8068_01634, NCTC8068_02527, bbsG; long-chain-acyl-CoA dehydrogenase: NCTC8068_04463; acyl-CoA dehydrogenase: NCTC8068_02799, fadE.
(6) trans-Tetradec-2-enoyl-CoA <=> (S)-3-Hydroxytetradecanoyl-CoA. (S)-3-Hydroxytetradecanoyl-CoA <=> trans-Tetradec-2-enoyl-CoA + H2O (R04740, EC 4.2.1.17). Catalysed by enoyl-CoA hydratase: echA8_3; 3-hydroxyacyl-CoA dehydrogenase / enoyl-CoA hydratase / 3-hydroxybutyryl-CoA epimerase: fadJ; 3-hydroxyacyl-CoA dehydrogenase / enoyl-CoA hydratase / 3-hydroxybutyryl-CoA epimerase / enoyl-CoA isomerase: fadB.
(7) (S)-3-Hydroxytetradecanoyl-CoA <=> 3-Oxotetradecanoyl-CoA. (S)-3-Hydroxytetradecanoyl-CoA + NAD+ <=> 3-Oxotetradecanoyl-CoA + NADH (R04739, EC 1.1.1.35). Catalysed by 3-hydroxyacyl-CoA dehydrogenase / enoyl-CoA hydratase / 3-hydroxybutyryl-CoA epimerase: fadJ; 3-hydroxyacyl-CoA dehydrogenase / enoyl-CoA hydratase / 3-hydroxybutyryl-CoA epimerase / enoyl-CoA isomerase: fadB.
(8) 3-Oxotetradecanoyl-CoA <=> Lauroyl-CoA + Acetyl-CoA. Lauroyl-CoA + Acetyl-CoA <=> CoA + 3-Oxotetradecanoyl-CoA (R03858, EC 2.3.1.16). Catalysed by acetyl-CoA acyltransferase: fadA_2, fadA4.
(9) Lauroyl-CoA => 2-trans-Dodecenoyl-CoA. Lauroyl-CoA + FAD <=> 2-trans-Dodecenoyl-CoA + FADH2 (R03857, EC 1.3.8.7, 1.3.8.8, 1.3.99.-). Catalysed by acyl-CoA dehydrogenase: NCTC8068_01634, NCTC8068_02527, bbsG; long-chain-acyl-CoA dehydrogenase: NCTC8068_04463; acyl-CoA dehydrogenase: NCTC8068_02799, fadE.
(10) 2-trans-Dodecenoyl-CoA <=> (S)-3-Hydroxydodecanoyl-CoA. (S)-3-Hydroxydodecanoyl-CoA <=> 2-trans-Dodecenoyl-CoA + H2O (R04170, EC 4.2.1.17). Catalysed by enoyl-CoA hydratase: echA8_3; 3-hydroxyacyl-CoA dehydrogenase / enoyl-CoA hydratase / 3-hydroxybutyryl-CoA epimerase: fadJ; 3-hydroxyacyl-CoA dehydrogenase / enoyl-CoA hydratase / 3-hydroxybutyryl-CoA epimerase / enoyl-CoA isomerase: fadB.
(11) (S)-3-Hydroxydodecanoyl-CoA <=> 3-Oxododecanoyl-CoA. (S)-3-Hydroxydodecanoyl-CoA + NAD+ <=> 3-Oxododecanoyl-CoA + NADH + H+ (R04741, EC 1.1.1.35). Catalysed by 3-hydroxyacyl-CoA dehydrogenase / enoyl-CoA hydratase / 3-hydroxybutyryl-CoA epimerase: fadJ; 3-hydroxyacyl-CoA dehydrogenase / enoyl-CoA hydratase / 3-hydroxybutyryl-CoA epimerase / enoyl-CoA isomerase: fadB.
(12) 3-Oxododecanoyl-CoA <=> Decanoyl-CoA + Acetyl-CoA. Decanoyl-CoA + Acetyl-CoA <=> CoA + 3-Oxododecanoyl-CoA (R04742, EC 2.3.1.16). Catalysed by acetyl-CoA acyltransferase: fadA_2, fadA4.
(13) Decanoyl-CoA => trans-Dec-2-enoyl-CoA. Decanoyl-CoA + FAD <=> trans-Dec-2-enoyl-CoA + FADH2 (R04754, EC 1.3.8.7, 1.3.8.8, 1.3.99.-). Catalysed by acyl-CoA dehydrogenase: NCTC8068_01634, NCTC8068_02527, bbsG; long-chain-acyl-CoA dehydrogenase: NCTC8068_04463; acyl-CoA dehydrogenase: NCTC8068_02799, fadE.
(14) trans-Dec-2-enoyl-CoA <=> (S)-Hydroxydecanoyl-CoA. (S)-Hydroxydecanoyl-CoA <=> trans-Dec-2-enoyl-CoA + H2O (R04744, EC 4.2.1.17). Catalysed by enoyl-CoA hydratase: echA8_3; 3-hydroxyacyl-CoA dehydrogenase / enoyl-CoA hydratase / 3-hydroxybutyryl-CoA epimerase: fadJ; 3-hydroxyacyl-CoA dehydrogenase / enoyl-CoA hydratase / 3-hydroxybutyryl-CoA epimerase / enoyl-CoA isomerase: fadB.
(15) (S)-Hydroxydecanoyl-CoA <=> 3-Oxodecanoyl-CoA. Reaction R04743. No gene is listed for this step.
(16) 3-Oxodecanoyl-CoA <=> Octanoyl-CoA + Acetyl-CoA. Octanoyl-CoA + Acetyl-CoA <=> CoA + 3-Oxodecanoyl-CoA (R03778, EC 2.3.1.16). Catalysed by acetyl-CoA acyltransferase: fadA_2, fadA4.
(17) Octanoyl-CoA => trans-Oct-2-enoyl-CoA. Octanoyl-CoA + FAD <=> trans-Oct-2-enoyl-CoA + FADH2 (R03777, EC 1.3.8.7, 1.3.8.8, 1.3.99.-). Catalysed by acyl-CoA dehydrogenase: NCTC8068_01634, NCTC8068_02527, bbsG; long-chain-acyl-CoA dehydrogenase: NCTC8068_04463; acyl-CoA dehydrogenase: NCTC8068_02799, fadE.
(18) trans-Oct-2-enoyl-CoA <=> (S)-3-Hydroxyoctanoyl-CoA. (S)-3-Hydroxyoctanoyl-CoA <=> trans-Oct-2-enoyl-CoA + H2O (R04746, EC 4.2.1.17). Catalysed by enoyl-CoA hydratase: echA8_3; 3-hydroxyacyl-CoA dehydrogenase / enoyl-CoA hydratase / 3-hydroxybutyryl-CoA epimerase: fadJ; 3-hydroxyacyl-CoA dehydrogenase / enoyl-CoA hydratase / 3-hydroxybutyryl-CoA epimerase / enoyl-CoA isomerase: fadB.
(19) (S)-3-Hydroxyoctanoyl-CoA <=> 3-Oxooctanoyl-CoA. (S)-3-Hydroxyoctanoyl-CoA + NAD+ <=> 3-Oxooctanoyl-CoA + NADH + H+ (R04745, EC 1.1.1.35). Catalysed by 3-hydroxyacyl-CoA dehydrogenase / enoyl-CoA hydratase / 3-hydroxybutyryl-CoA epimerase: fadJ; 3-hydroxyacyl-CoA dehydrogenase / enoyl-CoA hydratase / 3-hydroxybutyryl-CoA epimerase / enoyl-CoA isomerase: fadB.
(20) 3-Oxooctanoyl-CoA <=> Hexanoyl-CoA + Acetyl-CoA. Hexanoyl-CoA + Acetyl-CoA <=> CoA + 3-Oxooctanoyl-CoA (R04747, EC 2.3.1.16). Catalysed by acetyl-CoA acyltransferase: fadA_2, fadA4.
(21) Hexanoyl-CoA => trans-Hex-2-enoyl-CoA. Hexanoyl-CoA + FAD <=> trans-Hex-2-enoyl-CoA + FADH2 (R04751, EC 1.3.8.1, 1.3.8.7, 1.3.8.8, 1.3.99.-). Catalysed by butyryl-CoA dehydrogenase: NCTC8068_02307; acyl-CoA dehydrogenase: NCTC8068_01634, NCTC8068_02527, bbsG; long-chain-acyl-CoA dehydrogenase: NCTC8068_04463; acyl-CoA dehydrogenase: NCTC8068_02799, fadE.
(22) trans-Hex-2-enoyl-CoA <=> (S)-Hydroxyhexanoyl-CoA. (S)-Hydroxyhexanoyl-CoA <=> trans-Hex-2-enoyl-CoA + H2O (R04749, EC 4.2.1.17). Catalysed by enoyl-CoA hydratase: echA8_3; 3-hydroxyacyl-CoA dehydrogenase / enoyl-CoA hydratase / 3-hydroxybutyryl-CoA epimerase: fadJ; 3-hydroxyacyl-CoA dehydrogenase / enoyl-CoA hydratase / 3-hydroxybutyryl-CoA epimerase / enoyl-CoA isomerase: fadB.
(23) (S)-Hydroxyhexanoyl-CoA <=> 3-Oxohexanoyl-CoA. (S)-Hydroxyhexanoyl-CoA + NAD+ <=> 3-Oxohexanoyl-CoA + NADH + H+ (R04748, EC 1.1.1.35). Catalysed by 3-hydroxyacyl-CoA dehydrogenase / enoyl-CoA hydratase / 3-hydroxybutyryl-CoA epimerase: fadJ; 3-hydroxyacyl-CoA dehydrogenase / enoyl-CoA hydratase / 3-hydroxybutyryl-CoA epimerase / enoyl-CoA isomerase: fadB.
(24) 3-Oxohexanoyl-CoA <=> Butanoyl-CoA + Acetyl-CoA. Acetyl-CoA + Butanoyl-CoA <=> CoA + 3-Oxohexanoyl-CoA (R01177, EC 2.3.1.16, 2.3.1.9). Catalysed by acetyl-CoA C-acetyltransferase: fadI (NCTC8068_00640), fadA_1 (NCTC8068_01503), thlA_1 (NCTC8068_02306), fadI2 (NCTC8068_02795), thlA_2 (NCTC8068_03229); acetyl-CoA acyltransferase: fadA_2, fadA4.
(25) Butanoyl-CoA <=> Crotonoyl-CoA. Butanoyl-CoA + FAD <=> FADH2 + Crotonoyl-CoA (R01175, EC 1.3.8.1, 1.3.8.7, 1.3.99.-). Catalysed by butyryl-CoA dehydrogenase: NCTC8068_02307; acyl-CoA dehydrogenase: NCTC8068_01634, NCTC8068_02527, bbsG; acyl-CoA dehydrogenase: NCTC8068_02799, fadE.
(26) Crotonoyl-CoA <=> (S)-3-Hydroxybutanoyl-CoA. (S)-3-Hydroxybutanoyl-CoA <=> Crotonoyl-CoA + H2O (R03026, EC 4.2.1.17). Catalysed by enoyl-CoA hydratase: echA8_3; 3-hydroxyacyl-CoA dehydrogenase / enoyl-CoA hydratase / 3-hydroxybutyryl-CoA epimerase: fadJ; 3-hydroxyacyl-CoA dehydrogenase / enoyl-CoA hydratase / 3-hydroxybutyryl-CoA epimerase / enoyl-CoA isomerase: fadB.
(27) (S)-3-Hydroxybutanoyl-CoA <=> Acetoacetyl-CoA. (S)-3-Hydroxybutanoyl-CoA + NAD+ <=> Acetoacetyl-CoA + NADH + H+ (R01975, EC 1.1.1.35). Catalysed by 3-hydroxyacyl-CoA dehydrogenase / enoyl-CoA hydratase / 3-hydroxybutyryl-CoA epimerase: fadJ; 3-hydroxyacyl-CoA dehydrogenase / enoyl-CoA hydratase / 3-hydroxybutyryl-CoA epimerase / enoyl-CoA isomerase: fadB.
(28) Acetoacetyl-CoA <=> Acetyl-CoA. 2 Acetyl-CoA <=> CoA + Acetoacetyl-CoA (R00238, EC 2.3.1.16, 2.3.1.9). Catalysed by acetyl-CoA C-acetyltransferase: fadI, fadA_1, thlA_1, fadI2, thlA_2; acetyl-CoA acyltransferase: fadA_2, fadA4.

Reaction sequence 3 (genes listed for only part of it):
(1) Acetyl-CoA => Malonyl-CoA. ATP + Acetyl-CoA + HCO3- <=> ADP + Orthophosphate + Malonyl-CoA (R00742, EC 6.4.1.2). Catalysed by acetyl-CoA carboxylase, biotin carboxylase subunit: accC_2 (NCTC8068_00619); acetyl-CoA carboxylase carboxyl transferase subunit alpha: accA (NCTC8068_01199); acetyl-CoA carboxylase carboxyl transferase subunit beta: accD (NCTC8068_03450); acetyl-CoA carboxylase biotin carboxyl carrier protein: accB (NCTC8068_00620).
(2) Malonyl-CoA => Malonyl-[acyl-carrier protein]. Malonyl-CoA + Acyl-carrier protein <=> CoA + Malonyl-[acyl-carrier protein] (R01626, EC 2.3.1.39). Catalysed by [acyl-carrier-protein] S-malonyltransferase: fabD_1 (NCTC8068_01459).
(3) From the substrate of step 1: Acetyl-CoA => Acetyl-[acyl-carrier protein]. Reaction R01624. No gene is listed for this step.
(4) Acetyl-[acyl-carrier protein] + Malonyl-[acyl-carrier protein] => Acetoacetyl-[acp]. Reaction R04355 (fabF_2, fabB, fabF_1, fabF_3, fabF_4), as in step 1 of reaction sequence 1.
- Alternative to steps 3-4: Acetyl-CoA + Malonyl-[acyl-carrier protein] => Acetoacetyl-[acp]. Acetyl-CoA + Malonyl-[acyl-carrier protein] <=> Acetoacetyl-[acp] + CoA + CO2 (R10707, EC 2.3.1.180). Catalysed by 3-oxoacyl-[acyl-carrier-protein] synthase III: fabH_1 (NCTC8068_03806).

Further reactions:
- Hexadecanoic acid => Palmitoyl-CoA. ATP + Hexadecanoic acid + CoA <=> AMP + Palmitoyl-CoA + Diphosphate (R01280, EC 6.2.1.3). Catalysed by long-chain-fatty-acid---CoA ligase: fadD_1 (NCTC8068_02794), NCTC8068_03695, fadD1 (NCTC8068_04008), fadD_3 (NCTC8068_04009).
- Hexadecanoyl-[acp] => 3-Oxostearoyl-[acp]. Hexadecanoyl-[acp] + Malonyl-[acyl-carrier protein] <=> 3-Oxostearoyl-[acp] + Acyl-carrier protein + CO2 (R07762, EC 2.3.1.179, 2.3.1.41). Catalysed by 3-oxoacyl-[acyl-carrier-protein] synthase I: fabF_2, fabB; 3-oxoacyl-[acyl-carrier-protein] synthase II: fabF_1, fabF_3, fabF_4.
- 3-Oxostearoyl-[acp] => (3R)-3-Hydroxyoctadecanoyl-[acyl-carrier protein]. 3-Oxostearoyl-[acp] + NADPH + H+ <=> (3R)-3-Hydroxyoctadecanoyl-[acyl-carrier protein] + NADP+ (R07763, EC 1.1.1.100). Catalysed by 3-oxoacyl-[acyl-carrier protein] reductase: fabG_1, fabG_4, fabG_5, fabG_6, fabG_7, fabG_14, fabG_15, fabG_17, fabG_20, fabG_24, NCTC8068_04274.
- (3R)-3-Hydroxyoctadecanoyl-[acyl-carrier protein] => (2E)-Octadecenoyl-[acp]. (3R)-3-Hydroxyoctadecanoyl-[acyl-carrier protein] <=> (2E)-Octadecenoyl-[acp] + H2O (R07764, EC 2.3.1.-, 4.2.1.-). Catalysed by 3-hydroxyacyl-[acyl-carrier-protein] dehydratase: fabZ.
- Links Stearoyl-CoA and Oleoyl-CoA. Stearoyl-CoA + 2 Ferrocytochrome b5 + Oxygen + 2 H+ <=> Oleoyl-CoA + 2 Ferricytochrome b5 + 2 H2O (R02222, EC 1.14.19.1). Catalysed by stearoyl-CoA desaturase (Delta-9 desaturase): NCTC8068_00221.

This pathway is Fatty acid metabolism - Pseudomonas mucidolens.
KEGG pathway pmud01212
Class: Pathway map

Modules complete in this genome:
- beta-Oxidation, acyl-CoA synthesis (M00086)
- Fatty acid biosynthesis, initiation (M00082)
- Fatty acid biosynthesis, elongation (M00083)
- beta-Oxidation (M00087)

Related pathways:
- Citrate cycle (TCA cycle)
